Recon205_20150128 (opencobra/cobratoolbox): Reactions with no subsystem
Organism: Homo sapiens
136 reactions.

1. Transport of 2-Phospho-D-Glycerate (2PGtr)
   D-Glycerate 2-phosphate [extracellular space] <=> D-Glycerate 2-phosphate [cytosol]

2. Transport of Carnosine (CARNtr)
   carnosine [extracellular space] <=> carnosine [cytosol]

3. Transport of Choline Phosphate (CHOLPtr)
   Choline phosphate C5H13NO4P [extracellular space] <=> choline phosphate(1-) [cytosol]

4. Transport of Cystine (CYST_Ltr)
   L-Cystathionine [extracellular space] <=> L-cystathionine [cytosol]

5. Transport of dCMP (DCMPtr)
   DCMP C9H12N3O7P [extracellular space] <=> dCMP [cytosol]

6. Transport of Dihydroxyacetone Phosphate (DHAPtr)
   Dihydroxyacetone phosphate [extracellular space] <=> Dihydroxyacetone phosphate [cytosol]

7. Transport of Dimethylglycine (DMGLYtr)
   N,N-Dimethylglycine [extracellular space] <=> N,N-dimethylglycine [cytosol]

8. Transport of Ethanolamine Phosphate (ETHAMPtr)
   Ethanolamine phosphate C2H7NO4P [extracellular space] <=> O-phosphonatoethanaminium(1-) [cytosol]

9. Fumarate transport via diffusion (reversible) (FUMtr)
   Fumarate [extracellular space] <=> Fumarate [cytosol]

10. G3PCtr
   Sn-Glycero-3-phosphocholine [extracellular space] <=> sn-Glycero-3-phosphocholine [cytosol]

11. Transport of D-Glucuronate (GLCURtr)
   D-glucuronate [extracellular space] <=> D-glucuronate [cytosol]

12. Transport of Isocitrate (ICITtr)
   Isocitrate [extracellular space] <=> Isocitrate [cytosol]

13. Transport of L-2-Aminoadipate (L2AADPtr)
   L 2 Aminoadipate C6H10NO4 [extracellular space] <=> L-2-aminoadipate(1-) [cytosol]

14. XANtr
   Xanthine [extracellular space] <=> Xanthine [cytosol]

15. Transport of XMP (XMPtr)
   Xanthosine 5'-phosphate [extracellular space] <=> Xanthosine 5'-phosphate [cytosol]

16. Transport of Xanthosine (XTSNtr)
   Xanthosine [extracellular space] <=> xanthosine [cytosol]

17. Transport of 3-Phospho-D-Glycerate (3PGtr)
   3-Phospho-D-glycerate [extracellular space] <=> 3-Phospho-D-glycerate [cytosol]

18. Transport of UDP-Glucuronate (UDPGLCURtr)
   UDP-D-glucuronate [extracellular space] <=> UDP-D-glucuronate [cytosol]

19. UDP-glucuronosyltransferase 1-10 precursor, cytosol (UGT1A10c)
   2 proton + bilirubin(2-) + UDP-D-glucuronate <=> UDP + mono(glucosyluronic acid)bilirubin(2-)  (cytosol)

20. Transport of IMP (IMPtr)
   IMP [extracellular space] <=> IMP [cytosol]

21. GLYC3)tr
   Glycerol 3-phosphate [extracellular space] <=> Glycerol 3-phosphate [cytosol]

22. Transport of Nicotinate D-Ribonucleotide (NICRNtr)
   Nicotinate D-ribonucleotide [extracellular space] <=> Nicotinate D-ribonucleotide [cytosol]

23. Transport of Orotidylic Acid (OROT5Ptr)
   Orotidine 5'-phosphate [extracellular space] <=> Orotidine 5'-phosphate [cytosol]

24. Benzoyl-CoA formation (BZCOAFm)
   Coenzyme A + ATP + lysoPC a C28:1 (delta 5) => AMP + Diphosphate + 1-oleoylglycerophosphocholine (delta 9)  (mitochondrion)
   Evidence: PMID 20849615, 23342949
   Note: AH: Hippurate biosynthesis from benzoic acid via benzoyl-CoA takes place in the mitochondria of the liver and the renal cortex. Hippurate is a common mammalian-microbial co-metabolite.

25. Hippurate (benzoylglycinate) formation (BGLYFm)
   Glycine + 1-oleoylglycerophosphocholine (delta 9) => proton + Coenzyme A + 1-palmitoylglycerophosphocholine  (mitochondrion)
   Evidence: PMID 20849615, 23342949
   Note: AH: Hippurate biosynthesis from benzoic acid via benzoyl-CoA takes place in the mitochondria of the liver and the renal cortex. Hippurate is a common mammalian-microbial co-metabolite.

26. Glycine-N-acetyltransferase (GLYNATm)
   Glycine + 1-palmitoleoylglycerophosphocholine (delta 9) <=> proton + Coenzyme A + 1-stearoylglycerophosphocholine  (mitochondrion)
   Evidence: PMID 18854818, 21591676
   Note: AH: The glycine-N-acyltransferase protein (GLYAT, gene ID 10249) conjugates glycine with acyl-CoA substrates in the mitochondria. The protein is thought to be important in the detoxification of endogenous and xenobiotic acyl-CoA's. Two transcript variants encoding different isoforms have been found for this gene (NCBI Gene).Phenylacetylglycine (PAG) is a common mammalian-microbial co-metabolite.Somewhat debated in human, appears to be confused with phenylacetylglutamine sometimes (HMDB).

27. p-cresol sulfate formation from p-cresol (PCSF)
   (2R,3S,4R,5R)-5-(6-amino-9H-purin-9-yl)-4-hydroxy-2-({[(sulfonatooxy)phosphinato]oxy}methyl)oxolan-3-yl phosphate + 1-myristoylglycerophosphoethanolamine (C14:0 PE) => adenosine 3',5'-bismonophosphate(4-) + 1-pentadecanoylglycerophosphoethanolamine (C15:0 PE)  (cytosol)
   Evidence: PMID 19667173, 22306194
   Note: AH: p-cresol sulfate is a common mammalian-microbial co-metabolite that is formed from microbiota-derived p-cresol. Carried out by the same human cytosolic sulfotransferase SULT1A1 (gene ID 6817) that works on acetaminophen (also in hepatocytes).

28. Indoxyl formation from indole (INDOXYLF)
   Water + Nicotinamide adenine dinucleotide phosphate + 1-hexadecenoylglycerophosphoethanolamine (C16:1 PE, delta 9) => 2 proton + Nicotinamide adenine dinucleotide phosphate - reduced + 1-heptadecanoylglycerophosphoethanolamine (C17:0 PE)  (cytosol)
   Evidence: PMID 11808865, 12064372, 21343587
   Note: AH: Indoxyl sulfate is formed from bacteria-derived indole via indoxyl in the liver. Carried out by cytochrome P450, family 2, subfamily E, polypeptide 1 (CYP2E1) and sulfotransferase SULT1A1.

29. Indoxyl sulfate formation from indoxyl (INDSF)
   (2R,3S,4R,5R)-5-(6-amino-9H-purin-9-yl)-4-hydroxy-2-({[(sulfonatooxy)phosphinato]oxy}methyl)oxolan-3-yl phosphate + 1-heptadecanoylglycerophosphoethanolamine (C17:0 PE) => adenosine 3',5'-bismonophosphate(4-) + 1-eicosatrienoylglycerophosphoethanolamine (delta 11, 14, 17), LPE (20:3)  (cytosol)
   Evidence: PMID 11808865, 12064372, 21343587
   Note: AH: Indoxyl sulfate is formed from bacteria-derived indole via indoxyl in the liver. Carried out by cytochrome P450, family 2, subfamily E, polypeptide 1 (CYP2E1) and sulfotransferase SULT1A1.

30. FORTHFC
   2 proton + 5-Formiminotetrahydrofolate <=> Ammonium + 5,10-Methenyltetrahydrofolate  (cytosol)

31. Fldact (FldAct)
   5,6,7,8-Tetrahydrofolate + formaldehyde => Water + 5,10-Methylenetetrahydrofolate  (cytosol)

32. 5,10-Methylenetetrahydrofolate transport from the cytosol to the mitochondria (MLTHFtm)
   5,10-Methylenetetrahydrofolate [cytosol] <=> 5,10-Methylenetetrahydrofolate [mitochondrion]

33. MALOAtm
   Oxaloacetate [cytosol] + (S)-malate(2-) [mitochondrion] <=> (S)-malate(2-) [cytosol] + Oxaloacetate [mitochondrion]

34. Transport of 2-Methyl-3-Oxopropanoate, Mitochondrial (2MOPtm)
   2-methyl-3-oxopropanoate [cytosol] => 2-methyl-3-oxopropanoate [mitochondrion]

35. Transport of Methylmalonate, Mitochondrial (MMALtm)
   Methylmalonate [mitochondrion] <=> Methylmalonate [cytosol]

36. NH4tb
   Ammonium [extracellular space] <=> Ammonium [cytosol]

37. PIt6b
   proton [extracellular space] + hydrogenphosphate [extracellular space] <=> proton [cytosol] + hydrogenphosphate [cytosol]

38. URIDK3
   ATP + dUMP <=> ADP + dUDP  (cytosol)

39. Uridine kinase (ITP:Uridine) (URIK3), EC 2.7.1.48
   ITP(3-) + Uridine => proton + IDP(3-) + UMP  (cytosol)

40. Psdm Hsc (PSDm_hsc)
   proton + phosphatidylserine => carbon dioxide + phosphatidylethanolamine  (cytosol)

41. biomass_maintenance
   20.6508 Water + 20.7045 ATP + 0.38587 L-glutamate(1-) + 0.35261 L-aspartate(1-) + 0.036117 GTP + 0.27942 L-asparagine + 0.50563 L-alanine + 0.046571 L-cysteine + 0.326 L-glutamine + 0.53889 Glycine + 0.39253 L-serine + 0.31269 L-threonine + 0.59211 L-lysinium(1+) + 0.35926 L-argininium(1+) + 0.15302 L-methionine + 0.023315 1-phosphatidyl-1D-myo-inositol(1-) + 0.039036 CTP + 0.15446 Phosphatidylcholine + 0.055374 phosphatidylethanolamine + 0.020401 cholesterol + 0.002914 phosphatidylglycerol(1-) + 0.011658 cardiolipin + 0.053446 UTP + 0.27519 D-Glucose 6-phosphate + 0.12641 L-histidine + 0.15967 L-tyrosine + 0.28608 L-isoleucine + 0.54554 L-leucine + 0.013306 L-tryptophan + 0.25947 L-phenylalanine + 0.41248 L-proline + 0.005829 phosphatidylserine + 0.017486 sphingomyelin betaine + 0.35261 L-valine => 20.6508 ADP + 20.6508 proton + 20.6508 hydrogenphosphate  (cytosol)

42. biomass_maintenance_noTrTr
   20.6508 Water + 20.7045 ATP + 0.023315 1-phosphatidyl-1D-myo-inositol(1-) + 0.15446 Phosphatidylcholine + 0.055374 phosphatidylethanolamine + 0.020401 cholesterol + 0.002914 phosphatidylglycerol(1-) + 0.011658 cardiolipin + 0.27519 D-Glucose 6-phosphate + 0.005829 phosphatidylserine + 0.017486 sphingomyelin betaine => 20.6508 ADP + 20.6508 proton + 20.6508 hydrogenphosphate  (cytosol)

43. Transport of Phosphatidyl Glycerol Phosphate, Mitochondrial (PGPP_hsc)
   Water + alaarggly => hydrogenphosphate + alaasnleu  (mitochondrion)

44. Transport of Phosphatidylglycerol, Endoplasmatic Reticulum (PGLYCtm)
   alaasnleu [mitochondrion] <=> phosphatidylglycerol(1-) [cytosol]

45. CE2516te
   (8Z,11Z,14Z)-eicosatrienoic acid [cytosol] <=> acnam [extracellular space]

46. Ce2512Te (CE2512te)
   13-docosenoate [cytosol] <=> docosenoic acid (C22:1) [extracellular space]

47. CE2510te
   11-cis-eicosenoate [cytosol] <=> Acetyl-L-lysine [extracellular space]

48. CE0328te
   docosahexaenoate [cytosol] <=> 7dhchsterol [extracellular space]

49. Transport of Hexadecenoate (N-C16:1) via Carnitine Antiport (r2514e)
   L-Carnitine [extracellular space] + Hexadecenoate (n-C16:1) [cytosol] <=> L-Carnitine [cytosol] + Hexadecenoate (n-C16:1) [extracellular space]

50. Transport of Hexadecenoate (N-C16:1) via Carnitine Antiport, Mitochondrial (r2514m)
   L-Carnitine [mitochondrion] + Hexadecenoate (n-C16:1) [cytosol] <=> L-Carnitine [cytosol] + Hexadecenoate (n-C16:1) [mitochondrion]

51. Re2675C2 (RE2675C2)
   O2 + proton + Nicotinamide adenine dinucleotide phosphate - reduced + dihydroceramide => 2 Water + Nicotinamide adenine dinucleotide phosphate + N-acylsphingosine  (cytosol)

52. Fatty acid synthase  n C180 (FAS180), EC 2.3.1.85
   3 proton + 2 Nicotinamide adenine dinucleotide phosphate - reduced + Malonyl-CoA + Hexadecanoate (n-C16:0) => Water + 2 Nicotinamide adenine dinucleotide phosphate + carbon dioxide + Coenzyme A + octadecanoate (n-C18:0)  (cytosol)

53. 3-Methoxytyramine secretion via secretory vesicle (ATP driven) (3MOXTYRESSte)
   2 Water [cytosol] + 2 ATP [cytosol] + 3 3-Methoxytyramine [cytosol] => 2 ADP [cytosol] + 2 proton [cytosol] + 2 hydrogenphosphate [cytosol] + 3 atp [extracellular space]

54. 5-Aminolevulinate transport in via proton symport (5AOPt2)
   proton [extracellular space] + 15HPET [extracellular space] => proton [cytosol] + 5-Amino-4-oxopentanoate [cytosol]

55. Adrenaline (epinephrine) transport,uniport (ADRNLtu)
   Adrenaline [extracellular space] <=> Adrenaline [cytosol]

56. L-arginine transport via diffusion (ARGtD)
   L-argininium(1+) [extracellular space] <=> L-argininium(1+) [cytosol]

57. Band membrane protein-methyltransferase (BANDMT)
   S-Adenosyl-L-methionine + alahisala <=> proton + S-Adenosyl-L-homocysteine + alalysthr  (cytosol)

58. C160 reverse (C160CPT2rbc), EC 2.3.1.21
   Coenzyme A + L-palmitoylcarnitine => L-Carnitine + Palmitoyl-CoA (n-C16:0CoA)  (cytosol)

59. 1-acylglycerol-3-phosphate O-acyltransferase 1 (C16:0) (AGPAT2)
   lysophosphatidic acid + Palmitoyl-CoA (n-C16:0CoA) => Coenzyme A + phosphatidate(2-)  (cytosol)

60. Transport of Phosphatidate, Mitochondrial (PA_HStm)
   phosphatidate(2-) [cytosol] <=> phosphatidate(2-) [mitochondrion]

61. Carnitine octadecenoyl transferase (C181CPT2rbc)
   Coenzyme A + octadecenoyl carnitine => L-Carnitine + Octadecenoyl-CoA (n-C18:1CoA)  (cytosol)

62. 1-acylglycerol-3-phosphate O-acyltransferase 1 (C18:1) (AGPAT3)
   lysophosphatidic acid + Octadecenoyl-CoA (n-C18:1CoA) => Coenzyme A + phosphatidate(2-)  (cytosol)

63. Calcium (Ca+2) transport via diffusion (extracellular to cytosol) (CA2t), EC 3.6.3.8
   calcium(2+) [extracellular space] <=> calcium(2+) [cytosol]

64. Acireductone synthase (homo sapiens) (DKMPPD3)
   Water + 2,3-diketo-5-methylthio-1-phosphopentane => hydrogenphosphate + argalaala  (cytosol)

65. Acireductone Dixoygenase 1 (homo sapiens) (DKMPPD2)
   O2 + argalaala => 2 proton + Formate + 2-keto-4-methylthiobutyrate  (cytosol)

66. 2-keto-4-methylthiobutyrate transamination, reversible (UNK3r)
   L-glutamate(1-) + 2-keto-4-methylthiobutyrate <=> 2-Oxoglutarate + L-methionine  (cytosol)

67. Oxidized glutathione irreversible active transport (rbc) (GTHOXti2)
   Water [cytosol] + ATP [cytosol] + Oxidized glutathione [cytosol] => ADP [cytosol] + proton [cytosol] + hydrogenphosphate [cytosol] + Oxidized glutathione [extracellular space]

68. Homocysteine transport (extracellular) (HCYSte)
   L-Homocysteine [extracellular space] <=> L-homocysteine [cytosol]

69. Carnitine transferase (LNLCCPT2rbc)
   Coenzyme A + Linoleyl carnitine => L-Carnitine + linoleic coenzyme A  (cytosol)

70. 1-acylglycerol-3-phosphate O-acyltransferase 1 (C18:2) (AGPAT4)
   lysophosphatidic acid + linoleic coenzyme A => Coenzyme A + phosphatidate(2-)  (cytosol)

71. L-Normetanephrine seceretion via secretory vesicle (ATP driven) (NORMETEVESSte)
   2 Water [cytosol] + 2 ATP [cytosol] + 3 L-Normetanephrine [cytosol] => 2 ADP [cytosol] + 2 proton [cytosol] + 2 hydrogenphosphate [cytosol] + 3 sebacid [extracellular space]

72. 5-nucleotidase (dTMP) (NTD5_a), EC 3.1.3.35, 3.1.3.5, 3.1.3.89
   Water + NMN => hydrogenphosphate + N-Ribosylnicotinamide  (cytosol)

73. Orotate transporter (OROte)
   proton [extracellular space] + Orotate [extracellular space] => proton [cytosol] + Orotate [cytosol]

74. Protoporphyrinogen oxidase (aerobic) (PPPGOc)
   1.5 O2 + Protoporphyrinogen IX => 3 Water + argalaphe  (cytosol)

75. Ferrochelatase, cytosol (FCLTc)
   Fe2+ + argalaphe => 2 proton + Protoheme  (cytosol)

76. Spermine transport via proton antiport (SPRMt2r)
   proton [cytosol] + spermine(4+) [extracellular space] <=> proton [extracellular space] + spermine(4+) [cytosol]

77. proton diffusion (The)
   proton [extracellular space] <=> proton [cytosol]

78. Thiamine monophosphate transport (passive - red blood cell) (THMMPtrbc)
   Thiamin monophosphate [extracellular space] <=> Thiamin monophosphate [cytosol]

79. Thiamine transprot (passive - red blood cell) (THMtrbc)
   Thiamin [extracellular space] <=> Thiamin [cytosol]

80. N-acetylgalactosamine export (ACGALtr)
   N-acetyl-D-galactosamine [cytosol] => argalathr [extracellular space]

81. Core4 (mucin O-glycan) export (CORE4t)
   Core 4 [Golgi apparatus] => argarg [extracellular space]

82. Core5 (mucin O-glycan) export (CORE5t)
   Core 5 [Golgi apparatus] => argarglys [extracellular space]

83. Core7 (mucin O-glycan) export (CORE7t)
   Core 7 [Golgi apparatus] => argargmet [extracellular space]

84. Core8 (mucin O-glycan) export (CORE8t)
   Core 8 [Golgi apparatus] => argcysgly [extracellular space]

85. dsT_antigen (mucin O-glycan) export (DST_ANTIGENt)
   disialyl-T antigen [Golgi apparatus] => argcysser [extracellular space]

86. Galactosamine import (GALAMtr)
   arggluglu [extracellular space] <=> argglupro [cytosol]

87. Menaquinone secretion/ uptake (menaquinone 10) (MK10t)
   argglygly [cytosol] <=> arghisthr [extracellular space]

88. Menaquinone secretion/ uptake (menaquinone 11) (MK11t)
   argleuphe [cytosol] <=> arglysasp [extracellular space]

89. Menaquinone secretion/ uptake (menaquinone 7) (MK7t)
   argphearg [cytosol] <=> argpromet [extracellular space]

90. Menaquinone secretion/ uptake (menaquinone 8) (MK8t)
   argprothr [cytosol] <=> argserser [extracellular space]

91. Menaquinone secretion/ uptake (menaquinone 9) (MK9t)
   argtyrval [cytosol] <=> argvalcys [extracellular space]

92. de-Fuc form of PA6 (w/o peptide linkage) transport, lysosome to extracellular (S2L2N2M2Mt)
   de-Fuc form of PA6 (w/o peptide linkage) [lysosome] <=> argvaltrp [extracellular space]

93. sTn_antigen (mucin O-glycan) export (STN_ANTIGENt)
   sialyl-Tn antigen [Golgi apparatus] => asnasnarg [extracellular space]

94. Transport of laurate into extrcellular space (DDCAte)
   laurate [cytosol] <=> 1-docosapentenoylglycerophosphocholine (delta 4, 7, 10, 13, 16), SN1-LPC (22:5)-w6 [extracellular space]

95. Hydrolysis of hexanoyl-CoA to hexanoic acid (HEXAc)
   Water + Hexanoyl-CoA (n-C6:0CoA) <=> proton + Coenzyme A + asnphecys  (cytosol)

96. Transport or hexanoate into extrcellular space (HEXAte)
   asnphecys [cytosol] <=> asntyrgly [extracellular space]

97. Lipoamide transport (LPAMt)
   proton [extracellular space] + asntyrphe [extracellular space] <=> proton [cytosol] + asntyrthr [cytosol]

98. Transport of Lipoamide, Mitochondrial (LPAMtm)
   proton [mitochondrion] + lipoamide [mitochondrion] <=> proton [cytosol] + asntyrthr [cytosol]

99. Transport of F1Alpha, Lysosomal (F1Ate)
   asncyscys [extracellular space] <=> F1alpha [lysosome]

100. Transport of F1Alpha, Golgi Apparatus (F1Ate2)
   asncyscys [extracellular space] <=> F1alpha [Golgi apparatus]

101. Transport of gncore  1, Golgi Apparatus (GNCORE1t)
   GlcNAc-alpha-1,4-Core 1 [Golgi apparatus] <=> aspasnglu [cytosol]

102. Transport of gncore  2, Golgi Apparatus (GNCORE2t)
   GlcNAc-alpha-1,4-Core 2 [Golgi apparatus] <=> aspglu [cytosol]

103. Transport of 3-(4-Hydroxyphenyl)Lactate, Mitochondrial (34HPLtm)
   proton [cytosol] + lnlccrn [cytosol] <=> proton [mitochondrion] + 3-(4-hydroxyphenyl)lactate [mitochondrion]

104. Transport of 3-Hydroxy-Isobutyrate, Mitochondrial (3HMPtm)
   dag_hs [cytosol] <=> 3-hydroxy-2-methylpropanoate [mitochondrion]

105. Transport of 3-Hydroxypropionate, Mitochondrial (3HPPtm)
   3-hydroxypropionate [cytosol] <=> 3-hydroxypropionate [mitochondrion]

106. Transport of N-Acetyl-L-Glutamate, Mitochondrial (ACGLUtm)
   lac_L [cytosol] <=> N-acetyl-L-glutamate(2-) [mitochondrion]

107. Transport of L-Homoserine, Mitochondrial (r2535m)
   1-docosahexenoylglycerophosphocholine (delta 4, 7, 10, 13, 16, 19), SN1-LPC (22:6) [mitochondrion] <=> L-homoserine [cytosol]

108. Transport of Phosphatidyl Glycerol Phosphate, Mitochondrial (PGP_hs_tm)
   alaarggly [mitochondrion] <=> phosphatidyl glycerol phosphate [cytosol]

109. SPHMYLN180241_hs_t
   CE2513 [extracellular space] <=> Nacasp [cytosol]

110. SPHMYLN18114_hs_t
   CE2516 [extracellular space] <=> 1-Arachidonoyl Glycerol [cytosol]

111. SPHMYLN18115_hs_t
   CE2516 [extracellular space] <=> 1-Arachidonoylglycerophosphoinositol [cytosol]

112. SPHMYLN18116_hs_t
   CE2537 [extracellular space] <=> 1-stearoylglycerophosphoinositol [cytosol]

113. SPHMYLN181161_hs_t
   CE2537 [extracellular space] <=> 1-palmitoylglycerophosphoinositol [cytosol]

114. SPHMYLN18117_hs_t
   CE4843 [extracellular space] <=> 2-linoleoylglycerophosphocholine [cytosol]

115. SPHMYLN18118_hs_t
   cis,cis-11,14-eicosadienoic acid [extracellular space] <=> 2-oleoylglycerophosphocholine [cytosol]

116. SPHMYLN181181_hs_t
   coa [extracellular space] <=> 2-palmitoylglycerophosphocholine [cytosol]

117. SPHMYLN18120_hs_t
   cis,cis-11,14-eicosadienoic acid [extracellular space] <=> 1-arachidonoyl-glycero-3-phosphocholine [cytosol]

118. SPHMYLN181201_hs_t
   CE5304 [extracellular space] <=> 2-stearoylglycerophosphocholine [cytosol]

119. SPHMYLN18121_hs_t
   CE5304 [extracellular space] <=> 1-palmitoylglycerol [cytosol]

120. SPHMYLN18122_hs_t
   CE6031 [extracellular space] <=> mev_R [cytosol]

121. SPHMYLN181221_hs_t
   CE6031 [extracellular space] <=> 1-stearoylglycerol [cytosol]

122. SPHMYLN18123_hs_t
   CE6247 [extracellular space] <=> mi1p_D [cytosol]

123. SPHMYLN1824_hs_t
   CE6247 [extracellular space] <=> nwharg [cytosol]

124. SPHMYLN1825_hs_t
   CE7082 [extracellular space] <=> Oleoyl Ethanolamide [cytosol]

125. Transport of O-Methylhippurate, Extracellular (CE2934t)
   o-methylhippurate [cytosol] <=> aspalaarg [extracellular space]

126. Transprot of Taurolithocholate, Peroxisomal (C02592tx)
   taurolithocholate [cytosol] <=> Taurolithocholate [peroxisome]

127. Transport of Prostaglandin E2, Endoplasmatic Reticulum (PROSTGE2t2r)
   prostaglandin E2(1-) [endoplasmic reticulum] <=> prostaglandin E2(1-) [cytosol]

128. Transport of Prostaglandin E2, Mitochondrial (PROSTGE2t2m)
   prostaglandin E2(1-) [mitochondrion] <=> prostaglandin E2(1-) [cytosol]

129. ESTRr
   O2 + proton + Nicotinamide adenine dinucleotide phosphate - reduced + Estradiol c => Water + Nicotinamide adenine dinucleotide phosphate + Estriol c  (endoplasmic reticulum)

130. ESTR2r
   proton + Nicotinamide adenine dinucleotide - reduced + 16alpha-Hydroxyestrone => Nicotinamide adenine dinucleotide + Estriol c  (endoplasmic reticulum)

131. Transport of 5Alpha-Cholest-7-En-3Beta-Ol, Endoplasmatic Reticulum (LTHSTRLtr)
   5alpha-cholest-7-en-3beta-ol [cytosol] <=> 5alpha-cholest-7-en-3beta-ol [endoplasmic reticulum]

132. PAIL_hs_t
   1-phosphatidyl-1D-myo-inositol(1-) [cytosol] <=> Homocarnosine [extracellular space]

133. N-acetylneuraminate proton symport (ACNAMt2)
   proton [extracellular space] + 21-Hydroxypregnenolone [extracellular space] => proton [cytosol] + N-acetylneuraminate [cytosol]

134. N-acetylneuraminate export (ACNAMtr)
   N-acetylneuraminate [cytosol] => 21-Hydroxypregnenolone [extracellular space]

135. ethanolamine transport via diffusion (extracellular) (ETHAt)
   Ethanolamine [extracellular space] <=> Ethanolamine [cytosol]

136. Ethanolamine export (ETHAtr)
   Ethanolamine [cytosol] => Ethanolamine [extracellular space]